One subsystem of gapseq_com (YunliEricHsieh/IMIC), a genome-scale metabolic model of an organism or community that the file does not name: 4 reactions and 5 genes.
The model file names no subsystems; reactions are grouped by the subsystem or pathway that their identifiers have in BiGG, VMH, KEGG or MetaCyc, so a group may be only a fragment of its pathway.

1. ATP:L-aspartate 4-phosphotransferase
   L-Aspartate-c0 + ATP-c0 => 4-Phospho-L-aspartate-c0 + ADP-c0  (c 8)
   Genes: HLX50_20500

2. ATP:L-aspartate 4-phosphotransferase
   4-Phospho-L-aspartate-c0 + ADP-c0 => L-Aspartate-c0 + ATP-c0  (c 8)
   Genes: HLX50_01315 or HLX50_08790 or HLX50_21035

3. L-Aspartate-4-semialdehyde:NADP+ oxidoreductase (phosphorylating)
   H+-c0 + 4-Phospho-L-aspartate-c0 + NADPH-c0 => L-Aspartate4-semialdehyde-c0 + NADP-c0 + Phosphate-c0  (c 8)

4. L-Aspartate-4-semialdehyde:NADP+ oxidoreductase (phosphorylating)
   L-Aspartate4-semialdehyde-c0 + NADP-c0 + Phosphate-c0 => H+-c0 + 4-Phospho-L-aspartate-c0 + NADPH-c0  (c 8)
   Genes: HLX50_12040

Subsystem: PWY-6559-2